AGORA2 Escherichia coli 97 0003: Folate metabolism
Organism: Escherichia coli 97 0003
29 reactions and 32 genes.

- chorismate + L-glutamine => 4-amino-4-deoxychorismate + L-glutamate in the cytosol. 4-amino-4-deoxychorismate synthase (EC 2.6.1.85), encoded by 1005416.3.2469_22.peg or 1005416.3.4141_21.peg.
- 4-amino-4-deoxychorismate => 4-Aminobenzoate + H+ + Pyruvate in the cytosol. 4-aminobenzoate synthase (EC 4.1.3.38), encoded by 1005416.3.1619.peg.
- 2-Amino-4-hydroxy-6-hydroxymethyl-7,8-dihydropteridine + 4-Aminobenzoate => Dihydropteroate + H2O in the cytosol. dihydropteroate synthase (EC 2.5.1.15), encoded by (EC970003_RS05545 or WP_000764731.1) or WP_000445231.1.
- ATP + Dihydropteroate + L-glutamate => ADP + 7,8-Dihydrofolate + H+ + phosphate in the cytosol. dihydrofolate synthase (EC 6.3.2.12), encoded by 1005416.3.3098_11_19.peg.
- 7,8-Dihydrofolate + NADP+ <=> Folate + NADPH in the cytosol. dihydrofolate reductase (EC 1.5.1.3), encoded by EC970003_RS13675 or (EC970003_RS22580 or WP_000624372.1).
- 7,8-Dihydrofolate + H+ + NADPH <=> NADP+ + 5,6,7,8-Tetrahydrofolate in the cytosol. Dihydrofolate Reductase (EC 1.5.1.3), encoded by 1005416.3.243_12.peg.
- 5-formyltetrahydrofolate(2-) + L-glutamate <=> H+ + N-Formyl-L-glutamate + 5,6,7,8-Tetrahydrofolate in the cytosol. 5-Formyltetrahydrofolate:L-glutamate N-formiminotransferase, encoded by WP_000004459.1 or EC970003_RS01500.
- ATP + L-glutamate + 5,6,7,8-Tetrahydrofolate => ADP + H+ + phosphate + Tetrahydrofolyl-[Glu](2) in the cytosol. TetrahydrofolateL-glutamate gamma-ligase (ADP-forming) (EC 6.3.2.17), encoded by 1005416.3.3098_11_19.peg.
- 5-Formiminotetrahydrofolate + L-glutamate <=> N-Formimidoyl-L-glutamate + H+ + 5,6,7,8-Tetrahydrofolate in the cytosol. Glutamate formiminotransferase (EC 2.1.2.5) @ Glutamate formyltransferase, encoded by WP_000004459.1 or EC970003_RS01500.
- Glycine + NAD+ + 5,6,7,8-Tetrahydrofolate => CO2 + 5,10-Methylenetetrahydrofolate + NADH + Ammonium in the cytosol. Glycine Cleavage System (EC 2.1.2.10), encoded by EC970003_RS08770 or WP_001028610.1.
- 5-Methyltetrahydrofolate + NADP+ <=> 2 H+ + 5,10-Methylenetetrahydrofolate + NADPH in the cytosol. methylenetetrahydrofolate reductase NADPH2 (EC 1.5.1.20), encoded by EC970003_RS01815 or WP_001008791.1.
- 5,10-Methylenetetrahydrofolate + NADP+ <=> 5,10-Methenyltetrahydrofolate + NADPH in the cytosol. Methylenetetrahydrofolate Dehydrogenase (NADP) (EC 1.5.1.5), encoded by EC970003_RS20045 and EC970003_RS20045.
- 5-formyltetrahydrofolate(2-) + H+ <=> H2O + 5,10-Methenyltetrahydrofolate in the cytosol. aminomethyltransferase, encoded by EC970003_RS08770 or WP_001028610.1.
- H2O + 5,10-Methenyltetrahydrofolate <=> 10-Formyltetrahydrofolate + H+ in the cytosol. Methenyltetrahydrofolate Cyclohydrolase (EC 3.5.4.9), encoded by EC970003_RS20045 and EC970003_RS20045.
- 10-Formyltetrahydrofolate + ATP + 4 L-glutamate => 10-formyltetrahydrofolate-[Glu](5) + ADP + 3 H2O + H+ + phosphate in the cytosol. Folylpolyglutamate Synthetase (10Fthf) (EC 6.3.2.17), encoded by EC970003_RS09800 and EC970003_RS09800.
- 10-Formyltetrahydrofolate + H2O => Formate + H+ + 5,6,7,8-Tetrahydrofolate in the cytosol. formyltetrahydrofolate deformylase (EC 3.5.1.10), encoded by EC970003_RS15560 or WP_000555853.1.
- N2-Formyl-N1-(5-phospho-D-ribosyl)glycinamide + 2 H+ + 5,6,7,8-Tetrahydrofolate <=> N1-(5-Phospho-D-ribosyl)glycinamide + H2O + 5,10-Methenyltetrahydrofolate in the cytosol. rxn03005, encoded by EC970003_RS08770 or WP_001028610.1.
- 2-Amino-4-hydroxy-6-hydroxymethyl-7,8-dihydropteridine diphosphate + 4-Aminobenzoate => Dihydropteroate + Diphosphate in the cytosol. dihydropteroate synthase (EC 2.5.1.15), encoded by 1005416.3.4027.peg.
- 7,8-dihydroneopterin 3-triphosphate(4-) + 3 H2O => Dihydroneopterin + 2 H+ + 3 phosphate in the cytosol. alkaline phosphatase (Dihydroneopterin) (EC 3.1.3.1), encoded by WP_001301493.1 or EC970003_RS20805.
- Dihydroneopterin => 2-Amino-4-hydroxy-6-hydroxymethyl-7,8-dihydropteridine + glycolaldehyde in the cytosol. dihydroneopterin aldolase (EC 4.1.2.25), encoded by 1005416.3.3904_7.peg.
- 2-Amino-4-hydroxy-6-hydroxymethyl-7,8-dihydropteridine + ATP => 2-Amino-4-hydroxy-6-hydroxymethyl-7,8-dihydropteridine diphosphate + AMP + H+ in the cytosol. 2-amino-4-hydroxy-6-hydroxymethyldihydropteridine diphosphokinase (EC 2.7.6.3), encoded by 1005416.3.340.peg.
- meso-2,6-Diaminoheptanedioate + H2O + NADP+ <=> H+ + L-2-Amino-6-oxopimelate + NADPH + Ammonium in the cytosol. Meso-diaminopimelate D-dehydrogenase (EC 1.4.1.16), encoded by 1005416.3.3650.peg.
- 7,8-dihydroneopterin 3-triphosphate(4-) + H2O => Dihydroneopterin monophosphate + H+ + Diphosphate in the cytosol. Dihydroneopterin triphosphate pyrophosphatase (EC 3.6.1.-), no gene assigned.
- Dihydroneopterin monophosphate + H2O => Dihydroneopterin + phosphate in the cytosol. Dihydroneopterin monophosphate dephosphorylase (EC 3.6.1.-), no gene assigned.
- 5-formyltetrahydrofolate(2-) + ATP => ADP + 5,10-Methenyltetrahydrofolate + phosphate in the cytosol. 5-Formethyltetrahydrofolate Cyclo-Ligase (EC 6.3.3.2), encoded by WP_000192748.1 or EC970003_RS06845.
- GTP + H2O => Formamidopyrimidine nucleoside triphosphate in the cytosol. GTP 7, 8-8, 9-Dihydrolase (EC 3.5.4.16), encoded by EC970003_RS10580 or (EC970003_RS03165 or WP_001065705.1).
- Formamidopyrimidine nucleoside triphosphate + H2O => 2,5-Diaminopyrimidine nucleoside triphosphate + Formate + H+ in the cytosol. Formamidopyrimidine Nucleoside Triphosphate 7, 8-8, 9-Dihydrolase (EC 3.5.4.16), encoded by EC970003_RS10580 or (WP_001065705.1 or EC970003_RS03165).
- 2,5-Diaminopyrimidine nucleoside triphosphate => 2,5-Diamino-6-(5-triphosphoryl-3,4-trihydroxy-2-oxopentyl)- amino-4-oxopyrimidine in the cytosol. GTP 7, 8-8, 9-Dihydrolase (EC 3.5.4.16), encoded by EC970003_RS10580 or (EC970003_RS03165 or WP_001065705.1).
- 7,8-dihydroneopterin 3-triphosphate(4-) + H2O => 2,5-Diamino-6-(5-triphosphoryl-3,4-trihydroxy-2-oxopentyl)- amino-4-oxopyrimidine in the cytosol. 2-Amino-4-Hydroxy-6- (Erythro-1, 2, 3-Trihydroxypropyl) Dihydropteridine Triphosphate 7, 8-8, 9-Dihydrolase (EC 3.5.4.16), encoded by EC970003_RS10580 or (EC970003_RS03165 or WP_001065705.1).

Genes: WP_000004459.1, EC970003_RS01500, 1005416.3.1619.peg, 1005416.3.2469_22.peg, 1005416.3.4141_21.peg, WP_001301493.1, EC970003_RS20805, 1005416.3.3650.peg, EC970003_RS13675, EC970003_RS22580, WP_000624372.1, 1005416.3.243_12.peg, 1005416.3.3098_11_19.peg, 1005416.3.3904_7.peg, EC970003_RS05545, WP_000764731.1, WP_000445231.1, 1005416.3.4027.peg, EC970003_RS08770, WP_001028610.1, EC970003_RS09800, WP_000192748.1, EC970003_RS06845, EC970003_RS15560, WP_000555853.1, 1005416.3.340.peg, EC970003_RS01815, WP_001008791.1, EC970003_RS20045, EC970003_RS10580, EC970003_RS03165, WP_001065705.1